Glycerolipid metabolism in Acinetobacter baumannii strain 470.3347
Subsystem of iCN718 strain model 470.3347, a genome-scale metabolic model of Acinetobacter baumannii strain 470.3347. It holds 7 reactions and 10 genes.

1. D-Glyceraldehyde dehydrogenase (GLYALDDr), EC 1.2.1.3
   D-Glyceraldehyde + H2O + NAD+ ⇌ (R)-Glycerate + 2 H+ + NADH  (cytosol)
   Genes: ABAYE1028 or ABAYE1460 or ABAYE2333 or ABAYE2837

2. Glycerate kinase (GLYCK), EC 2.7.1.31
   ATP C10H12N5O13P3 + (R)-Glycerate ⇌ 3-Phospho-D-glycerate + ADP C10H12N5O10P2 + H+  (cytosol)
   Genes: ABAYE0849

3. Glycerol kinase (GLYK), EC 2.7.1.30
   ATP C10H12N5O13P3 + Glycerol → ADP C10H12N5O10P2 + Glycerol 3-phosphate + H+  (cytosol)
   Genes: ABAYE0816

4. G3PA
   Acetyl-CoA + Glycerol 3-phosphate → 1-acyl-sn-glycerol 3-phosphate + CoA  (cytosol)
   Genes: ABAYE0397

5. TRILIP
   Triacylglycerol → 1,2-Diacyl-sn-glycerol (dihexadecanoyl, n-C16:0) + 0.041 Beta hydroxy dodecanoic acid + 0.015 Decanoic acid + 0.048 Dodecanoic acid + 0.017 Heptadecanoic acid + 0.016 Heptadecenoic acid + 0.281 Hexadecanoic acid + 0.192 Hexadecenoic acid + 0.008 Octadecanoic acid + 0.375 Octadecenoic acid + 0.003 Pentadecanoic acid + 0.003 Tetradecanoic acid  (cytosol)
   Genes: ABAYE0325 or ABAYE2810

6. DILIP
   1,2-Diacyl-sn-glycerol (dihexadecanoyl, n-C16:0) → Acylglycerol + 0.041 Beta hydroxy dodecanoic acid + 0.015 Decanoic acid + 0.048 Dodecanoic acid + 0.017 Heptadecanoic acid + 0.016 Heptadecenoic acid + 0.281 Hexadecanoic acid + 0.192 Hexadecenoic acid + 0.008 Octadecanoic acid + 0.375 Octadecenoic acid + 0.003 Pentadecanoic acid + 0.003 Tetradecanoic acid  (cytosol)
   Genes: ABAYE0325 or ABAYE2810

7. BIWLIP
   CoA + Triacylglycerol → 1,2-Diacyl-sn-glycerol (dihexadecanoyl, n-C16:0) + 0.041 Beta hydroxy dodecanoic acid + 0.015 Decanoic acid + 0.048 Dodecanoic acid + 0.017 Heptadecanoic acid + 0.016 Heptadecenoic acid + 0.281 Hexadecanoic acid + 0.192 Hexadecenoic acid + 0.008 Octadecanoic acid + 0.375 Octadecenoic acid + 0.003 Pentadecanoic acid + 0.003 Tetradecanoic acid  (cytosol)
   Genes: ABAYE0708